Heme synthesis in Escherichia coli O104 H4 str GOS1
Subsystem of AGORA2 Escherichia coli O104 H4 str GOS1, a genome-scale metabolic model of Escherichia coli O104 H4 str GOS1, version 2.01. It holds 9 reactions and 10 genes.

1. Ferrochelatase, Cytosol
   Fe2+ + Protoporphyrin => 2 H+ + Protoheme  (cytosol)
   Genes: IQ3_RS0117930
   MetaNetX MNXR70157

2. Heme O synthase, EC 2.5.1.-
   Farnesyl diphosphate + H2O + Protoheme => Heme O + Diphosphate  (cytosol)
   Genes: IQ3_RS0118165
   MetaNetX MNXR83103

3. glutamate-1-semialdehyde aminotransferase, EC 5.4.3.8
   L-Glutamate 1-semialdehyde <=> 5-Amino-4-oxopentanoate  (cytosol)
   Genes: IQ3_RS0114455
   MetaNetX MNXR2422

4. Porphobilinogen Synthase, EC 4.2.1.24
   2 5-Amino-4-oxopentanoate => 2 H2O + H+ + Porphobilinogen  (cytosol)
   Genes: IQ3_RS0118450
   Rhea 24067; KEGG R00036; MetaNetX MNXR103095

5. Hydroxymethylbilane Synthase, EC 2.5.1.61, 4.3.1.8
   H2O + 4 Porphobilinogen => Hydroxymethylbilane + 4 Ammonium  (cytosol)
   Genes: IQ3_RS0115925
   Rhea 13188; KEGG R00084; MetaNetX MNXR100658

6. Uroporphyrinogen-Iii Synthase, EC 4.2.1.75
   Hydroxymethylbilane => H2O + Uroporphyrinogen III  (cytosol)
   Genes: IQ3_RS0115920 or (IQ3_RS0118610 or WP_001275861.1)
   KEGG R03165; MetaNetX MNXR105139

7. Uroporphyrinogen Decarboxylase (Uroporphyrinogen Iii), EC 4.1.1.37
   4 H+ + Uroporphyrinogen III => 4 CO2 + Coproporphyrinogen III  (cytosol)
   Genes: IQ3_RS0111285
   KEGG R03197; MetaNetX MNXR105140

8. Coproporphyrinogen Oxidase (O2 Required), EC 1.3.3.3
   Coproporphyrinogen III + 2 H+ + O2 => 2 CO2 + 2 H2O + Protoporphyrinogen IX  (cytosol)
   Genes: IQ3_RS0103070
   Rhea 18260; KEGG R03220; MetaNetX MNXR96880

9. uroporphyrinogen decarboxylase (uroporphyrinogen I), EC 4.1.1.37
   UroporphyrinogenI + 4 H+ => 4 CO2 + Coproporphyrinogen I  (cytosol)
   Genes: IQ3_RS0111285
   MetaNetX MNXR5289